One subsystem of E_coli_E2348_69 (behzadk/ParaGEM), a genome-scale metabolic model of an organism or community that the file does not name: 3 reactions and 4 genes.
The model file names no subsystems; reactions are grouped by the subsystem or pathway that their identifiers have in BiGG, VMH, KEGG or MetaCyc, so a group may be only a fragment of its pathway.

- D-Glyceraldehyde + H+ + Nicotinamide adenine dinucleotide phosphate - reduced => Glycerol + Nicotinamide adenine dinucleotide phosphate in the cytosol. Alcohol dehydrogenase  glycerol  NADP (EC 1.1.1.72), encoded by CAS09446_1.
- ATP + Dihydroxyacetone => ADP + Dihydroxyacetone phosphate + H+ in the cytosol. Dihydroxyacetone kinase (EC 2.7.1.29), encoded by CAS11884_1.
- D-Glyceraldehyde + H2O + Nicotinamide adenine dinucleotide => (R)-Glycerate + 2 H+ + Nicotinamide adenine dinucleotide - reduced in the cytosol. D-Glyceraldehyde dehydrogenase (EC 1.2.1.3), encoded by CAS10408_1 or CAS11385_1.

Genes: CAS09446_1, CAS11884_1, CAS10408_1, CAS11385_1

Subsystem: Glycerolipid metabolism